Bacteroides cellulosilyticus DSM 14838 (cgj-tang/MAMBO_MCMC_run): Histidine metabolism
Organism: Bacteroides cellulosilyticus DSM 14838
14 reactions and 16 genes.
The model file names no subsystems; reactions are grouped by the subsystem or pathway that their identifiers have in BiGG, VMH, KEGG or MetaCyc, so a group may be only a fragment of its pathway.

reaction | equation | compartment | EC | gene rule | PMID
HISTP: histidinol-phosphatase | Water + L-Histidinol phosphate -> L-Histidinol + hydrogenphosphate | cytosol | 3.1.3.15 | 537012.5.peg.2958 [g420] or 537012.5.peg.4461 [g421] or 537012.5.peg.4494 [g422] | -
HISTD: histidinol dehydrogenase | Water + L-Histidinol + 2 Nicotinamide adenine dinucleotide -> 3 proton + L-histidine + 2 Nicotinamide adenine dinucleotide - reduced | cytosol | 1.1.1.23 | 537012.5.peg.4496 [g418] | -
HISD: histidase | L-histidine -> Ammonium + Urocanate | cytosol | 4.3.1.3 | 0000000.0.peg.2413 [g416] or 0000000.0.peg.2650 [g417] | -
URCN: Urocanase | Water + Urocanate -> 4-Imidazolone-5-propanoate | cytosol | 2.7.4.14 | 0000000.0.peg.2409 [g796] | -
IZPN: Imidazolonepropionase | 4-Imidazolone-5-propanoate + Water -> N-Formimidoyl-L-glutamate + proton | cytosol | 3.5.2, 3.5.2.7 | 0000000.0.peg.2411 [g448] | -
HISTDOX: L-histidinol:NAD+ oxidoreductase | L-Histidinol + Nicotinamide adenine dinucleotide <-> proton + L-Histidinal + Nicotinamide adenine dinucleotide - reduced | cytosol | - | 0000000.0.peg.4496 [g419] | -
HISTLOX: L-histidinal:NAD+ oxidoreductase | Water + L-Histidinal + Nicotinamide adenine dinucleotide -> 2 proton + L-histidine + Nicotinamide adenine dinucleotide - reduced | cytosol | - | 0000000.0.peg.4496 [g419] | -
PRPPS: phosphoribosylpyrophosphate synthetase | ATP + alpha-D-Ribose 5-phosphate <-> AMP + proton + 5-Phospho-alpha-D-ribose 1-diphosphate | cytosol | 2.7.6.1 | 0000000.0.peg.4183 [g676] | -
ATPPRT: ATP phosphoribosyltransferase | ATP + 5-Phospho-alpha-D-ribose 1-diphosphate -> Diphosphate + 1-(5-Phosphoribosyl)-ATP | cytosol | 2.4.2.17 | 537012.5.peg.4497 [g149] | -
PRATPP: phosphoribosyl-ATP pyrophosphatase | Water + 1-(5-Phosphoribosyl)-ATP -> proton + Diphosphate + 1-(5-Phosphoribosyl)-AMP | cytosol | 3.6.1.31 | 0000000.0.peg.537 [g671] | -
PRAMPC: phosphoribosyl-AMP cyclohydrolase | Water + 1-(5-Phosphoribosyl)-AMP -> 1-(5-Phosphoribosyl)-5-[(5-phosphoribosylamino)methylideneamino]imidazole-4-carboxamide | cytosol | 3.5.4.19 | 0000000.0.peg.537 [g671] | -
PRMICI: 1-(5-phosphoribosyl)-5-[(5-phosphoribosylamino)methylideneamino)imidazole-4-carboxamide isomerase | 1-(5-Phosphoribosyl)-5-[(5-phosphoribosylamino)methylideneamino]imidazole-4-carboxamide <-> 5-[(5-phospho-1-deoxyribulos-1-ylamino)methylideneamino]-1-(5-phosphoribosyl)imidazole-4-carboxamide | cytosol | 5.3.1.16 | 0000000.0.peg.539 [g674] | -
IG3PS: Imidazole-glycerol-3-phosphate synthase | L-glutamine + 5-[(5-phospho-1-deoxyribulos-1-ylamino)methylideneamino]-1-(5-phosphoribosyl)imidazole-4-carboxamide -> 5-Amino-1-(5-Phospho-D-ribosyl)imidazole-4-carboxamide + D-erythro-1-(Imidazol-4-yl)glycerol 3-phosphate + L-glutamate(1-) + proton | cytosol | 2.4.2.- | 537012.5.peg.2614 [g393] or 537012.5.peg.2967 [g394] or 537012.5.peg.540 [g437] | -
IGPDH: imidazoleglycerol-phosphate dehydratase | D-erythro-1-(Imidazol-4-yl)glycerol 3-phosphate -> Water + 3-(Imidazol-4-yl)-2-oxopropyl phosphate | cytosol | 4.2.1.19 | 537012.5.peg.4494 [g422] | -